Reactions with no subsystem in Gardnerella greenwoodii 101
Subsystem of 904144.3 (emmamglass/bacterialvaginosis_interactions), a genome-scale metabolic model of Gardnerella greenwoodii 101. It holds 90 reactions and 39 genes.
The model names genes by KEGG entries, such as gva:HMPREF0424_1294. These are probably homologs, not this organism's own genes.

1. Alpha-Amylase, Amy3, Putative / 1,4-Alpha-D-Glucan Glucanohydrolase, Putative (rxn31228_c), EC 3.2.1.1
   Starch <-> Dextrin  (cytosol)
   Genes: gva:HMPREF0424_1294 or gva:HMPREF0424_0609

2. N-Acetylmuramoyl-Ala amidohydrolase (rxn02875_c), EC 3.5.1.28
   N-Acetylmuramoyl-Ala + H2O <-> N-Acetyl-D-muramoate + L-Alanine  (cytosol)
   Genes: cth:Cthe_0605 or lagl:BEN83_03485 or aur:HMPREF9243_1865

3. Protein biosynthesis (protein_rxn)
   0.05 L-Histidine + 0.5 L-Lysine + 0.05 L-Tryptophan + 0.5 L-Alanine + 0.25 L-Arginine + 0.5 L-Asparagine + 0.5 L-Aspartate + 0.05 L-Cysteine + 0.25 L-Glutamine + 0.5 L-Glutamate + 0.5 Glycine + 0.5 L-Isoleucine + 0.5 L-Leucine + 0.25 L-Methionine + 0.5 L-Phenylalanine + 0.25 L-Proline + 0.5 L-Serine + 0.5 L-Threonine + 0.25 L-Tyrosine + 0.5 L-Valine + H2O + 20 ATP -> Protein biosynthesis + 20 ADP + 20 Phosphate  (cytosol)

4. Biomass Reaction (biomass_GmPos)
   0.4 Protein biosynthesis + 0.15 RNA transcription + 0.05 DNA replication + 0.05 Lipid + 0.2 Cell Wall polymer + 0.2 Cofactor Pool + 20 H2O + 20 ATP -> Biomass + 20 ADP + 20 Phosphate  (cytosol)

5. aminopeptidase (ala-his) (rxn30239_c)
   L-ala-L-his + H2O <-> L-Alanine + L-Histidine  (cytosol)

6. aminopeptidase (met-ala) (rxn30247_c)
   L-met-L-ala + H2O <-> L-Alanine + L-Methionine  (cytosol)

7. aminopeptidase (ala-leu) (rxn30240_c)
   L-ala-L-leu + H2O <-> L-Alanine + L-Leucine  (cytosol)

8. aminopeptidase (ala-gln) (rxn30241_c)
   L-ala-L-gln + H2O <-> L-Alanine + L-Glutamine  (cytosol)

9. para-aminobenzoate synthetase component II (rxn11258_c)
   L-Glutamine + Chorismate -> ABEE + Pyruvate + L-Glutamate + H+  (cytosol)

10. (S)-2-Acetolactate pyruvate-lyase (carboxylating) (rxn34626_c), EC 2.2.1.6
   2-Hydroxyethyl-ThPP + Pyruvate <-> (2S)-2-hydroxy-2-methyl-3-oxobutanoate + TPP  (cytosol)
   Genes: gva:HMPREF0424_1043

11. (S)-2-Aceto-2-hydroxybutanoate pyruvate-lyase (carboxylating) (rxn31792_c), EC 2.2.1.6
   2-Oxobutyrate + 2-Hydroxyethyl-ThPP <-> 2-Aceto-2-hydroxybutanoate + TPP  (cytosol)
   Genes: gva:HMPREF0424_1043

12. 2-Acetolactate pyruvate-lyase (carboxylating) (rxn33391_c), EC 2.2.1.6
   Pyruvate + 2-Hydroxyethyl-ThPP <-> TPP + ALCTT  (cytosol)
   Genes: gva:HMPREF0424_1043

13. Pyruvate Oxidase (2) (rxn10878_c)
   H2O + 1.5 O2 + Phosphate + Pyruvate + H+ <-> CO2 + 2 H2O2 + Acetylphosphate  (cytosol)

14. Lumped Ornithine Synthesis (rxn33990_c), EC 1.2.1.38, 2.3.1.11, 2.6.1.11
   H2O + ATP + NADPH + Acetyl-CoA + 2 L-Glutamate -> NADP + ADP + Phosphate + CoA + 2-Oxoglutarate + Acetate + 2,5-Diaminopentanoate  (cytosol)

15. O3-Acetyl-L-serine acetate-lyase (adding hydrogen sulfide) (rxn33241_c), EC 2.5.1.47, 2.5.1.49
   H2S2O3 + O-Acetyl-L-serine + trdrd <-> Sulfite + Acetate + H+ + L-Cysteine + trdox  (cytosol)
   Genes: gvg:HMPREF0421_21031 or pfla:Pflav_073950

16. Citrate Oxaloacetate-Lyase (Forming Acetate From The Pro-S Carboxymethyl Group Of Citrate) (rxn00265_c), EC 4.1.3.6
   Citrate <-> Acetate + Oxaloacetate  (cytosol)

17. Amp,Sulfite:Thioredoxin-Disulfide Oxidoreductase(Adenosine-5'-Phosphosulfate-Forming) (rxn05256_c), EC 1.8.4.10
   APS + trdrd <-> AMP + H+ + Sulfite + trdox  (cytosol)

18. Hydrogen Sulfide Nadp Oxidoreductase (rxn31408_c)
   3 H2O + NADP + H2S <-> NADPH + 5 H+ + Sulfite  (cytosol)

19. ornithine carbamoyltransferase (rxn30043_c), EC 2.1.3.3
   2,5-Diaminopentanoate + Carbamoylphosphate -> Phosphate + H+ + Citrulline  (cytosol)

20. Cofactor Pool (cofactor_rxn)
   0.005 BIOT + 0.005 PAN + 0.005 Pyridoxol + 0.005 Folate + 0.005 Nicotinamide + 0.005 ABEE + 0.005 Riboflavin + 0.005 Thiamin + 0.005 Co2+ + 0.005 Mn2+ + 0.005 Mg + 0.005 Na+ + 0.005 Ca2+ + 0.005 Fe2+ + 0.005 K+ + 0.005 Cl- + 0.005 Acetyl-CoA + 0.0005 CoA + 0.0005 FAD + 0.005 NAD + 0.005 NADH + 0.005 NADP + 0.005 NADPH + 0.005 ATP + 0.005 ADP + 0.5 Phosphate + 0.005 PPi + 0.005 GTP + 0.005 GDP -> Cofactor Pool  (cytosol)

21. Pled (rxn26310_c), EC 2.7.7.65
   2 GTP <-> cdiGMP + 2 PPi + 2 H+  (cytosol)
   Genes: scl:sce8626 or mbu:Mbur_1899 or pcay:FRD00_28285 or gba:J421_2715 or nap:C3L23_05350

22. ATP:adenylylsulfate 3'-phosphotransferase (rxn03372_c), EC 2.7.1.25
   Adenylylselenate + ATP <-> 3'-Phosphoadenylylselenate + ADP + H+  (cytosol)
   Genes: gak:X907_0578 or abq:ABAZ39_06030 or rpd:RPD_1153 or rpe:RPE_1761

23. R05617_c (rxn31476_c)
   14 Farnesylfarnesylgeraniol + 37 1-4-Dihydroxy-2-naphthoate <-> 47 2dmmq7 + 27 CO2 + 14 PPi + 135 H+  (cytosol)
   Genes: gva:HMPREF0424_0615

24. Udp-Glucose:1,2-Diacyl-3-O-(Alpha-D-Glucopyranosyl)-Sn-Glycerol (1->2) Glucosyltransferase (rxn06869_c), EC 2.4.1.208
   1,2-Diacyl-3-O-(alpha-D-glucopyranosyl)-sn-glycerol + UDP-glucose <-> Glcalpha1->2Glcalpha1->3acyl2Gro + UDP  (cytosol)
   Genes: lbw:C3V36_09145

25. Monocarboxylic acid amide amidohydrolase (rxn06522_c), EC 3.5.1.4
   Monocarboxylic acid amide + H2O <-> Carboxylic acid + NH3  (cytosol)
   Genes: vei:Veis_0353 or lagg:B0E33_10030

26. Os03g0599800 protein (rxn21936_c), EC 5.4.99.30
   UDP-L-arabinofuranose <-> UDP-L-arabinose  (cytosol)
   Genes: lacy:A4V08_23345 or gva:HMPREF0424_1179

27. tRNA-guanine:queuine tRNA-ribosyltransferase (rxn06485_c), EC 2.4.2.29
   Base Q + tRNA guanine <-> tRNA queuine + Guanine  (cytosol)
   Genes: gva:HMPREF0424_1343

28. precorrin-6Y C5,15-methyltransferase (decarboxylating) (rxn04051_c), EC 2.1.1.132
   2 S-Adenosyl-L-methionine + Cobalt-precorrin 6B <-> Cobalt-precorrin 8 + CO2 + 2 S-Adenosyl-homocysteine + H+  (cytosol)
   Genes: lmh:LMHCC_1455

29. Fructokinase (rxn33497_c), EC 2.7.1.1, 2.7.1.4
   ATP + D-Fructose <-> ADP + H+ + D-fructose-6-phosphate  (cytosol)
   Genes: gva:HMPREF0424_0462

30. UTP:D-fructose-6-phosphate 1-phosphotransferase (rxn00556_c), EC 2.7.1.11
   UTP + D-fructose-6-phosphate <-> UDP + H+ + D-fructose-1,6-bisphosphate  (cytosol)

31. dTDPglucose 4-epimerase (rxn32605_c), EC 5.1.3.2
   dTDPglucose <-> dTDP-galactose  (cytosol)
   Genes: gva:HMPREF0424_1119

32. CTP:tRNA cytidylyltransferase (rxn16221_c), EC 2.7.7.72
   tRNA with a 3' cytidine + CTP <-> tRNA with a 3' CC + PPi + H+  (cytosol)
   Genes: chu:CHU_2535

33. ATP:tRNA adenylyltransferase (rxn16223_c), EC 2.7.7.72
   tRNA with a 3' CC + ATP <-> tRNA with a 3' CCA end + PPi + H+  (cytosol)
   Genes: chu:CHU_2535

34. ATP:N-acetyl-D-glucosamine 1-phosphotransferase (rxn15882_c), EC 2.7.1.162
   ATP + N-Acetyl-beta-D-glucosamine <-> 2-acetamido-2-deoxy-1-O-phosphonato-alpha-D-glucopyranose + ADP + H+  (cytosol)
   Genes: mro:MROS_1678

35. biotin carboxylase (rxn34708_c), EC 6.3.4.14
   ATP + H2CO3 + Holo-[carboxylase] <-> Carboxybiotin-carboxyl-carrier protein + ADP + Phosphate + H+  (cytosol)
   Genes: gva:HMPREF0424_1199

36. Atp:L-Selenomethione S-Adenosyltransferase (rxn03264_c), EC 2.5.1.6
   H2O + ATP + Selenomethionine <-> Se-Adenosylselenomethionine + Phosphate + PPi + H+  (cytosol)
   Genes: geq:CG018_04705 or gva:HMPREF0424_0913

37. Cyanoglycoside glucohydrolase (rxn32425_c), EC 3.2.1.21
   Cyanoglycoside + H2O <-> Cyanohydrin + D-Glucose  (cytosol)
   Genes: noa:BKM31_32915

38. B-Galactosidase (rxn29965_c), EC 3.2.1.108, 3.2.1.23
   D-Glucose + Galactose -> LACT + H2O  (cytosol)
   Genes: bbp:BBPR_0482 or bbf:BBB_0459

39. RNA transcription (rna_rxn)
   0.5 CTP + 0.5 UTP + 2 ATP + 0.5 GTP + H2O -> RNA transcription + 2 ADP + 2 Phosphate + PPi  (cytosol)

40. CTP:D-fructose-6-phosphate 1-phosphotransferase (rxn15063_c), EC 2.7.1.11
   CTP + 6-O-phosphonato-beta-D-fructofuranose <-> 1,6-di-O-phosphonato-beta-D-fructofuranose + H+ + CDP  (cytosol)

41. Glycerol-3-Phosphate: Acyl-Coa Acyltransferase (16:0) (rxn10202_c), EC 2.3.1.15
   H+ + Glycerol-3-phosphate + Palmitoyl-CoA <-> 1-hexadecanoyl-sn-glycerol 3-phosphate + CoA  (cytosol)

42. palmitoyl-1-acylglycerol-3-phosphate O-acyltransferase (rxn10211_c), EC 2.3.1.51
   Palmitoyl-CoA + 1-hexadecanoyl-sn-glycerol 3-phosphate <-> 1,2-dihexadecanoyl-sn-glycerol 3-phosphate + CoA  (cytosol)

43. CDP-Diacylglycerol pyrophostatase (n-C16:0) (rxn08202_c), EC 3.6.1.26
   CDP-1,2-dihexadecanoylglycerol + H2O <-> CMP + H+ + 1,2-dihexadecanoyl-sn-glycerol 3-phosphate  (cytosol)

44. diacylglycerol kinase (n-C16:0) (rxn34879_c), EC 2.7.1.107
   1,2-Diacyl-sn-glycerol dihexadecanoyl + ATP <-> ADP + 1,2-dihexadecanoyl-sn-glycerol 3-phosphate  (cytosol)

45. aminopeptidase (pro-gly) (rxn08133_c), EC 3.4.11.2
   L-Prolinylglycine + H2O -> Glycine + 2 H+ + L-Proline  (cytosol)

46. Threonine dehydrogenase (rxn13847_c)
   Acetyl-CoA + Glycine + H2 -> CoA + L-Threonine  (cytosol)

47. Peptidoglycan synthesis (peptidoglycan_rxn)
   Undecaprenyl-diphospho-N-acetylmuramoyl-(N-acetylglucosamine)-L-alanyl-gamma-D-glutamyl-L-lysyl-D-alanyl-D-alanine + Undecaprenyl-diphospho-N-acetylmuramoyl--N-acetylglucosamine-L-ala-D-glu-meso-2-6-diaminopimeloyl-D-ala-D-ala + 4 ATP + H2O -> generic peptidoglycan (mass) + Bactoprenyl diphosphate + 0.5 D-Alanine + 4 ADP + 4 Phosphate  (cytosol)

48. UDP-N-acetylmuramoyl-L-alanyl-D-gamma-glutamyl-meso-2,6-diaminopimelate-D-alanine L,D-carboxypeptidase (rxn09359_c)
   UDP-N-acetylmuramoyl-L-alanyl-D-gamma-glutamyl-meso-2,6-diaminopimelate-D-alanine + H2O <-> D-Alanine + UDP-N-acetylmuramoyl-L-alanyl-D-gamma-glutamyl-meso-2-6-diaminopimelate  (cytosol)

49. undecaprenyl-diphosphate synthase (rxn30323_c)
   (E,E,E,E,E,E,E,Z,Z) Decaprenyl diphosphate + Isopentenyldiphosphate <-> PPi + H+ + Bactoprenyl diphosphate  (cytosol)

50. Gram positive cell wall biosynthesis (GmPos_cellwall)
   0.05 Teichoic acid + 1.5 generic peptidoglycan (mass) -> Cell Wall polymer  (cytosol)

51. Utp-Monosaccharide-1-Phosphate Uridylyltransferase (rxn35670_c), EC 2.7.7.64
   UTP + N-Acetyl-D-glucosamine1-phosphate <-> UDP-N-acetyl-D-mannosamine + PPi  (cytosol)

52. (E)-Octaprenyl-Diphosphate:Isopentenyl-Diphosphate Octaprenyltranstransferase (rxn05028_c), EC 2.5.1.-, 2.5.1.84, 2.5.1.85
   Isopentenyldiphosphate + Farnesylfarnesylgeraniol -> Solanesyl diphosphate + PPi + H+  (cytosol)

53. OPPSYN-RXN (rxn38904_c), EC 2.5.1.-
   Solanesyl diphosphate + Isopentenyldiphosphate -> (2E,6E,10E,14E,18E,22E,26E,30E,34E)-3,7,11,15,19,23,27,31,35,39-decamethyltetraconta-2,6,10,14,18,22,26,30,34,38-decaen-1-yl diphosphate + PPi + H+  (cytosol)

54. undecaprenyl-diphosphate synthase (rxn30322_c)
   Isopentenyldiphosphate + (2E,6E,10E,14E,18E,22E,26E,30E,34E)-3,7,11,15,19,23,27,31,35,39-decamethyltetraconta-2,6,10,14,18,22,26,30,34,38-decaen-1-yl diphosphate -> PPi + H+ + Bactoprenyl diphosphate  (cytosol)

55. Biotin synthase (rxn12868_c)
   H2O + ATP + 2 NAD + H2S + Dethiobiotin -> 2 NADH + PPi + AMP + 3 H+ + BIOT  (cytosol)

56. CDP-Diacylglycerol pyrophostatase (n-C14:0) (rxn08200_c), EC 3.6.1.26
   CDP-1,2-ditetradecanoylglycerol + H2O <-> 1,2-ditetradecanoyl-sn-glycerol 3-phosphate + CMP + H+  (cytosol)

57. diacylglycerol kinase (n-C14:0) (rxn08295_c), EC 2.7.1.107
   ATP + 1,2-Diacyl-sn-glycerol ditetradecanoyl <-> ADP + 1,2-ditetradecanoyl-sn-glycerol 3-phosphate  (cytosol)

58. myristoyl-1-acylglycerol-3-phosphate O-acyltransferase (rxn10212_c), EC 2.3.1.51
   H+ + Myristoyl-CoA + 1-tetradecanoyl-sn-glycerol 3-phosphate <-> CoA + 1,2-ditetradecanoyl-sn-glycerol 3-phosphate  (cytosol)

59. Pyridoxal 5'-Phosphate Synthase (Glutamine Hydrolyzing) (rxn23024_c), EC 4.3.3.6
   NH3 + ribose-5-phosphate + Glyceraldehyde3-phosphate -> Pyridoxal phosphate + 4 H2O + Phosphate + H+  (cytosol)

60. myristoyl-UDP-glucosyltransferase (monoglucosyl) (rxn10281_c)
   1,2-Diacyl-sn-glycerol ditetradecanoyl + UDP-glucose <-> Monoglucosyl-1,2 dimyristoylglycerol + UDP  (cytosol)

61. Lipid composition (lipid_rxn)
   0.005 Diglucosyl-1,2 dipalmitoylglycerol + 0.005 Diglucosyl-1,2 dimyristoylglycerol + 0.005 Monoglucosyl-1,2 dipalmitoylglycerol + 0.005 Phosphatidylglycerophosphate ditetradecanoyl + 0.005 Phosphatidylglycerophosphate dihexadecanoyl + 0.005 Phosphatidylglycerol dioctadecanoyl + 0.005 Monoglucosyl-1,2 dimyristoylglycerol -> Lipid  (cytosol)

62. myristoyl-UDP-glucosyltransferase (diglucosyl) (rxn10272_c)
   UDP-glucose + Monoglucosyl-1,2 dimyristoylglycerol <-> UDP + Diglucosyl-1,2 dimyristoylglycerol  (cytosol)

63. Decaprenyl diphosphate synthase (rxn39069_c)
   7 Isopentenyldiphosphate + Farnesyldiphosphate <-> (E,E,E,E,E,E,E,Z,Z) Decaprenyl diphosphate + 7 PPi + 7 H+  (cytosol)

64. myristoyl-glycerol-3-phosphate O-acyltransferase (rxn10203_c), EC 2.3.1.15
   Myristoyl-CoA + Glycerol-3-phosphate <-> 1-tetradecanoyl-sn-glycerol 3-phosphate + CoA  (cytosol)

65. Phosphatidylglycerol synthase (n-C16:0) (rxn09111_c), EC 2.7.8.5
   CDP-1,2-dihexadecanoylglycerol + Glycerol-3-phosphate <-> Phosphatidylglycerophosphate dihexadecanoyl + CMP  (cytosol)

66. DNA replication (dna_rxn)
   dATP + 0.5 dCTP + TTP + 0.5 dGTP + 4 ATP + H2O -> DNA replication + 4 ADP + 4 Phosphate + PPi  (cytosol)

67. Hydrogen-sulfide:ferredoxin oxidoreductase (rxn11987_c), EC 1.8.7.1
   3 H2O + Selenide + 6 Oxidizedferredoxin <-> 7 H+ + Selenite + 6 Reducedferredoxin  (cytosol)

68. Hydrogen selenide:NADP+ oxidoreductase (rxn06418_c), EC 1.8.1.2
   3 H2O + 3 NADPH + Selenide <-> 3 NADP + 10 H+ + Selenite  (cytosol)

69. UDP-N-acetylmuramate:L-alanyl-gamma-D-glutamyl-meso-diaminopimelate-D-alanine ligase (rxn09360_c)
   ATP + UDP-MurNAc + L-alanine-D-glutamate-meso-2,6-diaminoheptanedioate-D-alanine <-> ADP + Phosphate + H+ + UDP-N-acetylmuramoyl-L-alanyl-D-gamma-glutamyl-meso-2,6-diaminopimelate-D-alanine  (cytosol)

70. protoporphyrinogen oxidase anaerobic (rxn13893_c)
   ProtoporphyrinogenIX <-> 6 H+ + Protoporphyrin  (cytosol)

71. Protoporphyrinogen oxidase (rxn28460_c), EC 1.3.3.4
   3 O2 + 6 H+ + ProtoporphyrinogenIX <-> 6 H2O + Protoporphyrin  (cytosol)

72. Phosphatidylglycerol synthase (n-C14:0) (rxn09109_c), EC 2.7.8.5
   Glycerol-3-phosphate + CDP-1,2-ditetradecanoylglycerol <-> Phosphatidylglycerophosphate ditetradecanoyl + CMP  (cytosol)

73. Myristicoyl-CoA desaturase (n-C14:0CoA -> n-C14:1CoA) (rxn09460_c)
   NADPH + O2 + 2 H+ + Myristoyl-CoA <-> 2 H2O + NADP + Tetradecenoyl-CoA  (cytosol)

74. Fatty acid oxidation (double bond on odd num. carbon), peroxisomal (rxn09471_c)
   6 H2O + 6 NAD + 5 O2 + 6 CoA + Tetradecenoyl-CoA <-> 6 NADH + 7 Acetyl-CoA + 5 H2O2 + 7 H+  (cytosol)

75. fatty acid oxidation (tetradecansoyl-CoA), peroxisomal (rxn09463_c)
   Lignoceroyl-CoA + 3 H2O + 3 NAD + 3 O2 + 3 CoA <-> 3 NADH + 3 Acetyl-CoA + 3 H2O2 + 3 H+ + strcoa  (cytosol)

76. stearoyl-1-acylglycerol-3-phosphate O-acyltransferase (rxn10213_c), EC 2.3.1.51
   H+ + strcoa + 1-octadecanoyl-sn-glycerol 3-phosphate <-> CoA + 1,2-dioctadecanoyl-sn-glycerol 3-phosphate  (cytosol)

77. cardiolipin hydrolase (periplasm, n-C18:0) (rxn08224_c)
   cardiolipin tetraoctadecanoyl + H2O <-> 1,2-dioctadecanoyl-sn-glycerol 3-phosphate + Phosphatidylglycerol dioctadecanoyl  (cytosol)

78. cardiolipin synthase (periplasmic, n-C18:0) (rxn08231_c)
   2 Phosphatidylglycerol dioctadecanoyl <-> cardiolipin tetraoctadecanoyl + Glycerol  (cytosol)

79. rxn41598_c, EC 1.18.6.2
   40 H2O + 40 ATP + N2 + 12 Reduced-ferredoxins <-> 40 ADP + 40 Phosphate + 2 NH3 + 26 H+ + 3 H2 + 12 Oxidized-ferredoxins  (cytosol)

80. 5',5'''-P-1,P-4-tetraphosphate phosphorylase (rxn12854_c)
   ADP + GTP + H+ <-> H2O + Phosphate + AppppA  (cytosol)

81. Sodium Pump (rxn18910_c), EC 3.6.3.9, 7.2.2.l
   H2O [extracellular] + ATP [cytosol] + 2 K+ [extracellular] + 3 Na+ [extracellular] <-> 2 K+ [cytosol] + ADP [cytosol] + Phosphate [cytosol] + H+ [cytosol] + 3 Na+ [cytosol]

82. fatty-acid--CoA ligase (n-C24:0), peroxisomal (rxn09446_c)
   ATP + CoA + tetracosanoate -> Lignoceroyl-CoA + PPi + AMP + H+  (cytosol)

83. R08125 (rxn15721_c), EC 3.5.-.-
   H2O + Fructoselysine 6-phosphate <-> L-Lysine + 6-O-phosphonato-alpha-D-glucopyranose  (cytosol)

84. Glucose 6-Phosphate Dehydrogenase (G6P-A) (rxn35355_c), EC 1.1.1.49
   6-O-phosphonato-alpha-D-glucopyranose + NADP <-> NADPH + H+ + 6-phospho-D-glucono-1-5-lactone  (cytosol)
   Genes: gva:HMPREF0424_0185

85. acyl carrier protein synthase, mitochondrial (rxn09532_c)
   H2O + CoA -> Adenosine 3-5-bisphosphate + 2 H+ + Phosphopantetheine  (cytosol)

86. 3'(2'),5'-BISPHOSPHATE-NUCLEOTIDASE-RXN (rxn32810_c), EC 3.1.3.7
   Adenosine 3-5-bisphosphate + H2O -> Phosphate + AMP  (cytosol)
   Genes: kst:KSMBR1_2007 or dal:Dalk_2742 or gva:HMPREF0424_0442

87. palmitoyl-UDP-glucosyltransferase (monoglucosyl) (rxn10280_c)
   UDP-glucose + 1,2-Diacyl-sn-glycerol dihexadecanoyl <-> UDP + Monoglucosyl-1,2 dipalmitoylglycerol  (cytosol)

88. palmitoyl-UDP-glucosyltransferase (diglucosyl) (rxn10271_c)
   UDP-glucose + Monoglucosyl-1,2 dipalmitoylglycerol <-> UDP + Diglucosyl-1,2 dipalmitoylglycerol  (cytosol)

89. Nicotinate Nucleotide Pyrophosphate Phosphoribosyltransferase Carboxylating (rxn31437_c)
   H+ + 5 PRPP + 3 Quinolinate -> 6 PPi + 13 CO + 3 Nicotinate ribonucleotide  (cytosol)

90. Teichoic acid biosynthesis (teichoicacid_rxn)
   N-Acetyl-beta-D-mannosaminyl-1,4-N-acetyl-D- glucosaminyldiphosphoundecaprenol + CDPglycerol -> CMP + Teichoic acid  (cytosol)

Genes: gva:HMPREF0424_1294, gva:HMPREF0424_0609, cth:Cthe_0605, lagl:BEN83_03485, aur:HMPREF9243_1865, scl:sce8626, mbu:Mbur_1899, pcay:FRD00_28285, gba:J421_2715, nap:C3L23_05350, gva:HMPREF0424_0185, gak:X907_0578, abq:ABAZ39_06030, rpd:RPD_1153, rpe:RPE_1761, gva:HMPREF0424_0615, lbw:C3V36_09145, vei:Veis_0353, lagg:B0E33_10030, lacy:A4V08_23345, gva:HMPREF0424_1179, bbp:BBPR_0482, bbf:BBB_0459, gva:HMPREF0424_1343, gva:HMPREF0424_1043, lmh:LMHCC_1455, gva:HMPREF0424_0462, kst:KSMBR1_2007, dal:Dalk_2742, gva:HMPREF0424_0442, gvg:HMPREF0421_21031, pfla:Pflav_073950, gva:HMPREF0424_1119, chu:CHU_2535, mro:MROS_1678, gva:HMPREF0424_1199, geq:CG018_04705, gva:HMPREF0424_0913, noa:BKM31_32915